AGORA2 Staphylococcus aureus 930918 3, a genome-scale metabolic model of Staphylococcus aureus 930918 3: subsystems with one or two reactions

1. Salicylate hydroxylase (EC 1.14.13.1)
   1-Hydroxy-2-naphthoate + 2 H+ + NADH + O2 → 1,2-Naphthalenediol + CO2 + H2O + NAD+  (cytosol)
   Genes: SA930_RS07500
2. salicylate,NADH:oxygen oxidoreductase (1-hydroxylating, decarboxylating), EC 1.14.13.1
   H+ + NADH + O2 + Salicylic acid, o-Hydroxybenzoic acid → Catechol + CO2 + H2O + NAD+  (cytosol)
   Genes: SA930_RS07500
Subsystem: Polycyclic aromatic hydrocarbon degradation

1. 4-oxalocrotonate tautomerase, EC 5.3.2.6
   2-Hydroxymuconate ⇌ 4-Oxalocrotonate  (cytosol)
   Genes: SA930_RS06710
Subsystem: Benzoate degradation

1. 4-Nitrophenyl phosphate phosphohydrolase, EC 3.1.3.1, 3.1.3.2, 3.1.3.41
   4-nitrophenyl phosphate(2-) + H2O → H+ + phosphate + 4-Hydroxynitrobenzene, p-Nitrophenol  (cytosol)
   Genes: SA930_RS02610
2. Acylamide aminohydrolase, EC 3.5.1.4
   Benzamide + H2O → benzoate + Ammonium  (cytosol)
   Genes: SA930_RS10225
Subsystem: Aminobenzoate degradation

1. D-arabino-3-Hexulose 6-phosphate formaldehyde-lyase, EC 4.1.2.43
   formaldehyde + D-ribulose 5-phosphate(2-) ⇌ D-arabino-6-Phospho-hex-3-ulose  (cytosol)
   Genes: SA930_RS05225
2. 6-phospho-3-hexuloisomerase, EC 5.3.1.27
   D-arabino-6-Phospho-hex-3-ulose ⇌ D-Fructose 6-phosphate  (cytosol)
   Genes: SA930_RS05220
Subsystem: Methane metabolism

1. Cytochrome Cbb3 oxidase (Ubiquinol), EC 1.10.3.10
   4 H+ [cytosol] + 0.5 O2 [cytosol] + Ubiquinol-8 [cytosol] → H2O [cytosol] + 4 H+ [extracellular space] + Ubiquinone-8 [cytosol]
   Genes: 452948.4.2069_10.peg or 452948.4.2070_9.peg or 452948.4.2071_11.peg or 452948.4.2072_12.peg
2. Inorganic Diphosphatase, EC 3.6.1.1
   H2O + Diphosphate → H+ + 2 phosphate  (cytosol)
   Genes: SA930_RS10650
Subsystem: Oxidative phosphorylation

1. glutamyl-tRNA reductase, EC 1.2.1.70
   L-Glutamyl-tRNA(Glu) + H+ + NADPH → L-Glutamate 1-semialdehyde + NADP+ + tRNA (Glu)  (cytosol)
   Genes: SA930_RS07235
2. Glutamyl-tRNA synthetase, EC 6.1.1.17
   ATP + L-glutamate + tRNA (Glu) → AMP + L-Glutamyl-tRNA(Glu) + Diphosphate  (cytosol)
   Genes: SA930_RS08335
Subsystem: tRNA Charging

1. Carboxylic Acid Dissociation, EC 4.2.1.1
   CO2 + H2O ⇌ H+ + Bicarbonate  (cytosol)
Subsystem: Miscellaneous

1. Cystathionine Gamma-Lyase, EC 4.4.1.1
   H2O + selenomethionine ⇌ 2-Oxobutanoate + Methaneselenol + Ammonium  (cytosol)
   Genes: 452948.4.1070.peg
Subsystem: Selenoamino acid metabolism

1. isochorismatase, EC 3.3.2.1
   H2O + Isochorismate → 2,3-Dihydro-2,3-dihydroxybenzoate + Pyruvate  (cytosol)
   Genes: SA930_RS05345
Subsystem: Biosynthesis of siderophore group nonribosomal peptides

1. nitric oxide dioxygenase, EC 1.14.12.17
   NADH + 2 Nitric oxide + 2 O2 → H+ + NAD+ + 2 Nitrate  (cytosol)
   Genes: 452948.4.87_87.peg
2. nitric oxide dioxygenase, EC 1.14.12.17
   NADPH + 2 Nitric oxide + 2 O2 → H+ + NADP+ + 2 Nitrate  (cytosol)
   Genes: 452948.4.87_87.peg
Subsystem: Nitrogen metabolism

1. RE1944, EC 2.3.1.65
   ATP + Lipoate ⇌ lipoyl-AMP(1-) + Diphosphate  (cytosol)
   Genes: SA930_RS12135 or SA930_RS07890
Subsystem: Lipoate metabolism

1. sulfite reductase (NADPH2), EC 1.8.1.2
   5 H+ + 3 NADPH + Sulfite → 3 H2O + Hydrogen sulfide + 3 NADP+  (cytosol)
   Genes: 452948.4.490_15.peg or 452948.4.491_15.peg
2. Thioredoxin reductase (EC 1.8.1.9)
   H+ + NADPH + Oxidized thioredoxin ⇌ NADP+ + Reduced thioredoxin  (cytosol)
   Genes: SA930_RS03070 or SA930_RS03380 or SA930_RS10035
Subsystem: Sulfur metabolism

1. Peptide-methionine thioredoxin-disulfide S-oxidoreductase
   H2O + Peptide-L-methionine + Oxidized thioredoxin ⇌ Peptide-L-methionine (R)-S-oxide + Reduced thioredoxin  (cytosol)
   Genes: SA930_RS13075
Subsystem: Others